di-trans,poly-cis-undecaprenyl phosphate biosynthesis in an organism or community that the file does not name
Subsystem of GCA_900475675.1 (dienerlab/2026_strain_course), a genome-scale metabolic model of an organism or community that the file does not name. It holds 10 reactions and 2 genes.

reaction | equation | compartment | EC | gene rule | PMID
rxn04308_c0: (2E,6E)-farnesyl-diphosphate:isopentenyl-diphosphate cistransferase (adding 8 isopentenyl units) | 7 Isopentenyldiphosphate + trans,trans,cis-Geranylgeranyl diphosphate → 7 PPi + 7 H+ + Bactoprenyl diphosphate | cytosol | 2.5.1.31 | LS483403_1_193 | -
rxn03901_c0: Undecaprenyl-diphosphate phosphohydrolase | H2O + Bactoprenyl diphosphate → Phosphate + 2 H+ + Undecaprenylphosphate | cytosol | 3.6.1.27 | LS483403_1_252 | -
rxn09345_c0: Undecaprenyl diphosphate synthase | 8 Isopentenyldiphosphate + Farnesyldiphosphate → 8 PPi + 8 H+ + Bactoprenyl diphosphate | cytosol | 2.5.1.31 | LS483403_1_193 | -
rxn33834_c0: trans,trans,cis-geranylgeranyl-diphosphate:isopentenyl-diphosphate | H+ + Isopentenyldiphosphate + trans,trans,cis-Geranylgeranyl diphosphate → PPi + ditrans,dicis-Pentaprenyl diphosphate | cytosol | 2.5.1.31 | LS483403_1_193 | -
rxn33576_c0: ditrans,dicis-pentaprenyl-diphosphate:isopentenyl-diphosphate | Isopentenyldiphosphate + ditrans,dicis-Pentaprenyl diphosphate → PPi + H+ + ditrans,tricis-Hexaprenyl diphosphate | cytosol | 2.5.1.31 | LS483403_1_193 | -
rxn33320_c0: ditrans,tricis-hexaprenyl-diphosphate:isopentenyl-diphosphate | Isopentenyldiphosphate + ditrans,tricis-Hexaprenyl diphosphate → PPi + H+ + ditrans,tetracis-Heptaprenyl diphosphate | cytosol | 2.5.1.31 | LS483403_1_193 | -
rxn33047_c0: ditrans,tetracis-heptaprenyl-diphosphate:isopentenyl-diphosphate | Isopentenyldiphosphate + ditrans,tetracis-Heptaprenyl diphosphate → PPi + H+ + ditrans,pentacis-Octaprenyl diphosphate | cytosol | 2.5.1.31 | LS483403_1_193 | -
rxn32808_c0: ditrans,pentacis-octaprenyl-diphosphate:isopentenyl-diphosphate | Isopentenyldiphosphate + ditrans,pentacis-Octaprenyl diphosphate → PPi + H+ + ditrans,hexacis-Nonaprenyl diphosphate | cytosol | 2.5.1.31 | LS483403_1_193 | -
rxn32623_c0: ditrans,hexacis-nonaprenyl-diphosphate:isopentenyl-diphosphate | Isopentenyldiphosphate + ditrans,hexacis-Nonaprenyl diphosphate → PPi + 3 H+ + all trans Decaprenyl diphosphate | cytosol | 2.5.1.31 | LS483403_1_193 | -
rxn33674_c0: Di-trans-poly-cis-decaprenylcistransferase | Isopentenyldiphosphate + all trans Decaprenyl diphosphate → PPi + H+ + Bactoprenyl diphosphate | cytosol | 2.5.1.31 | LS483403_1_193 | -

Genes: LS483403_1_252, LS483403_1_193